Pseudomonas_aeruginosa_SPT18_SEED_model (liaochen1988/Source_code_for_Pseudomonas_Metabolomics_Paper): Arginine and proline metabolism
Organism: Pseudomonas aeruginosa
35 reactions and 49 genes.
The model file names no subsystems; reactions are grouped by the subsystem or pathway that their identifiers have in BiGG, VMH, KEGG or MetaCyc, so a group may be only a fragment of its pathway.

reaction | equation | compartment | EC | gene rule | PMID
trans-4-Hydroxy-L-proline 2-epimerase | trans-4-Hydroxy-L-proline <=> cis-4-Hydroxy-D-proline | cytosol_0 | 5.1.1.8 | fig|287.6646.peg.4480 | -
cis-4-Hydroxy-D-proline:oxygen oxidoreductase (deaminating) | O2 + cis-4-Hydroxy-D-proline => H2O2 + H+ + 1-Pyrroline-4-hydroxy-2-carboxylate | cytosol_0 | 1.4.3.3 | fig|287.6646.peg.4481 | -
Creatinine iminohydrolase | H2O + H+ + Creatinine <=> NH3 + N-Methylhydantoin | cytosol_0 | 3.5.4.1, 3.5.4.21 | fig|287.6646.peg.986 or fig|287.6646.peg.979 | -
1-Pyrroline-4-hydroxy-2-carboxylate aminohydrolase (decyclizing) | NH3 + 2,5-Dioxopentanoate => H2O + H+ + 1-Pyrroline-4-hydroxy-2-carboxylate | cytosol_0 | 3.5.4.22 | fig|287.6646.peg.4495 or fig|287.6646.peg.977 | -
gamma-glutamyl-gamma aminobutyric acid dehydrogenase | H2O + NADP + gamma-glutamyl-gamma-butyraldehyde => NADPH + 2 H+ + gamma-Glutamyl-GABA | cytosol_0 | 1.2.1.- | fig|287.6646.peg.1980 | -
L-Arginine iminohydrolase | H2O + L-Arginine => NH3 + Citrulline | cytosol_0 | 3.5.3.6 | fig|287.6646.peg.6169 or fig|287.6646.peg.6169 | -
4-Guanidinobutanamide amidohydrolase | H2O + 4-Guanidinobutanamide => NH3 + 4-Guanidinobutanoate | cytosol_0 | 3.5.1.4 | fig|287.6646.peg.1256 or fig|287.6646.peg.1484 or fig|287.6646.peg.1724 | -
4-Guanidinobutanoate amidinohydrolase | H2O + 4-Guanidinobutanoate <=> Urea + GABA | cytosol_0 | 3.5.3.7 | fig|287.6646.peg.501 | -
L Arginine 4 aminobutanoate amidinotransferase | L-Arginine + GABA <=> Ornithine + 4-Guanidinobutanoate | cytosol_0 | 2.1.4.1 | fig|287.6646.peg.2499 | -
N2-Acetyl-L-ornithine:L-glutamate N-acetyltransferase | L-Glutamate + N-Acetylornithine <=> Ornithine + N-Acetyl-L-glutamate | cytosol_0 | 2.3.1.35 | fig|287.6646.peg.5276 | -
L ornithine carboxy lyase putrescine forming | Ornithine + H+ => CO2 + Putrescine | cytosol_0 | 4.1.1.17 | fig|287.6646.peg.6283 | -
L ornithine ammonia lyase cyclizing L proline forming | Ornithine <=> NH3 + L-Proline | cytosol_0 | 4.3.1.12 | fig|287.6646.peg.5822 or fig|287.6646.peg.1184 | -
L-Proline:NADP+ 5-oxidoreductase | NADP + L-Proline <=> NADPH + 2 H+ + 1-Pyrroline-5-carboxylate | cytosol_0 | 1.5.1.2 | fig|287.6646.peg.456 | -
L-Proline:NAD+ 5-oxidoreductase | NAD + L-Proline <=> NADH + 2 H+ + 1-Pyrroline-5-carboxylate | cytosol_0 | 1.5.1.2 | fig|287.6646.peg.456 | -
proline racemase | L-Proline <=> D-Proline | cytosol_0 | 5.1.1.4 | fig|287.6646.peg.4480 | -
D-Proline:oxygen oxidoreductase (deaminating) | O2 + D-Proline => H2O2 + H+ + 1-Pyrroline-2-carboxylate | cytosol_0 | 1.4.3.3 | fig|287.6646.peg.4481 | -
N2-Acetyl-L-ornithine amidohydrolase | H2O + N-Acetylornithine <=> Acetate + Ornithine | cytosol_0 | 3.5.1.14, 3.5.1.16 | fig|287.6646.peg.4096 | -
Carbamoyl-phosphate:L-ornithine carbamoyltransferase | Ornithine + Carbamoylphosphate => Phosphate + H+ + Citrulline | cytosol_0 | 2.1.3.3 | fig|287.6646.peg.6170 or fig|287.6646.peg.1552 | -
L arginine carboxy lyase agmatine forming | L-Arginine + H+ => CO2 + Agmatine | cytosol_0 | 4.1.1.19 | fig|287.6646.peg.5750 | -
Agmatine iminohydrolase | H2O + Agmatine => NH3 + N-Carbamoylputrescine | cytosol_0 | 3.5.3.12 | fig|287.6646.peg.338 | -
carbamoyl-phosphate:N2-acetyl-L-ornithine carbamoyltransferase | Carbamoylphosphate + N-Acetylornithine => Phosphate + H+ + N-Acetyl-L-citrulline | cytosol_0 | 2.1.3.9 | fig|287.6646.peg.620 | -
4-Aminobutyraldehyde:NAD+ oxidoreductase | H2O + NADP + 4-Aminobutanal => NADPH + 2 H+ + GABA | cytosol_0 | 1.2.1.3 | fig|287.6646.peg.427 or fig|287.6646.peg.6348 or fig|287.6646.peg.3630 or fig|287.6646.peg.832 or fig|287.6646.peg.3480 or fig|287.6646.peg.242 or fig|287.6646.peg.1012 or fig|287.6646.peg.1585 | -
4-aminobutanal:NAD+ 1-oxidoreductase | H2O + NAD + 4-Aminobutanal => NADH + 2 H+ + GABA | cytosol_0 | 1.2.1.-, 1.2.1.19, 1.2.1.3 | (fig|287.6646.peg.3480 or fig|287.6646.peg.832 or fig|287.6646.peg.1012 or fig|287.6646.peg.1585 or fig|287.6646.peg.242 or fig|287.6646.peg.6348 or fig|287.6646.peg.427 or fig|287.6646.peg.3630) or fig|287.6646.peg.3371 or fig|287.6646.peg.1980 | -
rxn05126 | H2O + NAD + gamma-glutamyl-gamma-butyraldehyde => NADH + 2 H+ + gamma-Glutamyl-GABA | cytosol_0 | 1.2.1.- | fig|287.6646.peg.1980 | -
N2-succinyl-L-arginine iminohydrolase (decarboxylating) | 2 H2O + 2 H+ + N2-Succinyl-L-arginine => CO2 + 2 NH3 + N2-Succinyl-L-ornithine | cytosol_0 | 2.6.1.69, 3.5.3.23 | fig|287.6646.peg.4869 or fig|287.6646.peg.6169 | -
N2-succinyl-L-ornithine:2-oxoglutarate 5-aminotransferase | 2-Oxoglutarate + N2-Succinyl-L-ornithine <=> L-Glutamate + N-Succinyl-L-glutamate 5-semialdehyde | cytosol_0 | 2.6.1.13, 2.6.1.81 | fig|287.6646.peg.4873 | -
ATP:L-glutamate 5-phosphotransferase | ATP + L-Glutamate <=> ADP + L-Glutamyl 5-phosphate | cytosol_0 | 2.7.2.11 | fig|287.6646.peg.5445 | -
L glutamate 5 semialdehyde NADP 5 oxidoreductase phosphorylating | NADPH + H+ + L-Glutamyl 5-phosphate => NADP + Phosphate + L-Glutamate5-semialdehyde | cytosol_0 | 1.2.1.41 | fig|287.6646.peg.1027 | -
L-glutamate 5-semialdehyde dehydratase (spontaneous) | L-Glutamate5-semialdehyde => H2O + H+ + 1-Pyrroline-5-carboxylate | cytosol_0 | - | unknown gene | -
L-Glutamate 5-semialdehyde:NAD+ oxidoreductase | H2O + NAD + L-Glutamate5-semialdehyde => NADH + L-Glutamate + 2 H+ | cytosol_0 | 1.2.1.88, 1.5.1.12 | fig|287.6646.peg.4992 | -
Acetyl-CoA:L-glutamate N-acetyltransferase | Acetyl-CoA + L-Glutamate => CoA + H+ + N-Acetyl-L-glutamate | cytosol_0 | 2.3.1.1 | fig|287.6646.peg.5276 or fig|287.6646.peg.4671 or fig|287.6646.peg.6205 | -
N-succinyl-L-glutamate amidohydrolase | H2O + N-Succinyl-L-glutamate <=> L-Glutamate + Succinate | cytosol_0 | 3.5.1.96 | fig|287.6646.peg.4867 or fig|287.6646.peg.4867 | -
N-succinyl-L-glutamate 5-semialdehyde:NAD+ oxidoreductase | H2O + NAD + N-Succinyl-L-glutamate 5-semialdehyde => NADH + 2 H+ + N-Succinyl-L-glutamate | cytosol_0 | 1.2.1.-, 1.2.1.71 | fig|287.6646.peg.4870 | -
N acetyl L glutamate 5 semialdehyde NADP 5 oxidoreductase phosphrylating | NADPH + H+ + n-acetylglutamyl-phosphate => NADP + Phosphate + 2-Acetamido-5-oxopentanoate | cytosol_0 | 1.2.1.38 | fig|287.6646.peg.733 | -
Urea-1-carboxylate amidohydrolase | H2O + 3 H+ + Allophanate => 2 CO2 + 2 NH3 | cytosol_0 | 3.5.1.54 | (fig|287.6646.peg.3499 or fig|287.6646.peg.5386 or fig|287.6646.peg.565) and (fig|287.6646.peg.5387 or fig|287.6646.peg.564 or fig|287.6646.peg.3498) | -

Genes: fig|287.6646.peg.4480, fig|287.6646.peg.4873, fig|287.6646.peg.5445, fig|287.6646.peg.5276, fig|287.6646.peg.4671, fig|287.6646.peg.6205, fig|287.6646.peg.986, fig|287.6646.peg.979, fig|287.6646.peg.6283, fig|287.6646.peg.4495, fig|287.6646.peg.977, fig|287.6646.peg.1980, fig|287.6646.peg.6169, fig|287.6646.peg.5822, fig|287.6646.peg.1184, fig|287.6646.peg.4481, fig|287.6646.peg.1256, fig|287.6646.peg.1484, fig|287.6646.peg.1724, fig|287.6646.peg.5750, fig|287.6646.peg.501, fig|287.6646.peg.456, fig|287.6646.peg.620, fig|287.6646.peg.4870, fig|287.6646.peg.4096, fig|287.6646.peg.2499, fig|287.6646.peg.4867, fig|287.6646.peg.427, fig|287.6646.peg.6348, fig|287.6646.peg.3630, fig|287.6646.peg.832, fig|287.6646.peg.3480, fig|287.6646.peg.242, fig|287.6646.peg.1012, fig|287.6646.peg.1585, fig|287.6646.peg.3371, fig|287.6646.peg.4869, fig|287.6646.peg.1027, fig|287.6646.peg.733, fig|287.6646.peg.4992, fig|287.6646.peg.3499, fig|287.6646.peg.5386, fig|287.6646.peg.565, fig|287.6646.peg.5387, fig|287.6646.peg.564, fig|287.6646.peg.3498, fig|287.6646.peg.338, fig|287.6646.peg.6170, fig|287.6646.peg.1552